One subsystem of Automatically generated from KEGG database (eljungqvist/eciGEL), a genome-scale metabolic model of an organism or community that the file does not name: 6 reactions and 2 genes.

reaction | equation | compartment | EC | gene rule | PMID
ATP:L-glutamate 5-phosphotransferase | ATP + L-Glutamate + 1.72353 prot_AKU25467.1 -> ADP + L-Glutamyl 5-phosphate | cytosol | 2.7.2.11 | IB49_02045 | -
ATP:L-glutamate 5-phosphotransferase (reversible) | ADP + L-Glutamyl 5-phosphate + 178.943 prot_AKU25467.1 -> ATP + L-Glutamate | cytosol | 2.7.2.11 | IB49_02045 | -
L-glutamate-5-semialdehyde:NADP+ 5-oxidoreductase (phosphorylating) (reversible) | NADPH + H+ + L-Glutamyl 5-phosphate + 0.038893 prot_AKU25468.1 -> NADP+ + Orthophosphate + L-Glutamate 5-semialdehyde | cytosol | 1.2.1.41 | IB49_02050 | -
L-glutamate-5-semialdehyde:NADP+ 5-oxidoreductase (phosphorylating) | NADP+ + Orthophosphate + L-Glutamate 5-semialdehyde + 20.9917 prot_AKU25468.1 -> NADPH + H+ + L-Glutamyl 5-phosphate | cytosol | 1.2.1.41 | IB49_02050 | -
L-glutamate 5-semialdehyde dehydratase (spontaneous) | L-Glutamate 5-semialdehyde -> H2O + H+ + (S)-1-Pyrroline-5-carboxylate | cytosol | - | - | -
(reversible) | H2O + H+ + (S)-1-Pyrroline-5-carboxylate -> L-Glutamate 5-semialdehyde | cytosol | - | - | -

Genes: IB49_02045, IB49_02050

Subsystem: Arginine and proline metabolism, Carbapenem biosynthesis